Linoleic acid metabolism in Turneriella parva (strain ATCC BAA-1111 / DSM 21527 / NCTC 11395 / H)
Subsystem of Path2Models BMID000000142163, a genome-scale metabolic model of Turneriella parva (strain ATCC BAA-1111 / DSM 21527 / NCTC 11395 / H). It holds 1 reaction and 3 genes.
The model assigns no subsystems; reactions are grouped by the KEGG pathway of their KEGG reaction, so a group may be only a fragment of its pathway. Arrows are two-way because the pipeline did not curate directions.

reaction | equation | compartment | EC | gene rule | PMID
MNXR60361_i: Linoleoyl-CoA,hydrogen-donor:oxygen oxidoreductase | 2 H2O + gamma-linolenate + an oxidized electron acceptor <-> AH2 + linoleate + dioxygen | intracellular | 1.14.19.-, 1.14.19.3 | Turpa_0935 or Turpa_1866 or Turpa_2684 | -